A KEGG organism pathway
Organism: Clostridium botulinum B Eklund 17B (NRP) (Prokaryotes > Bacteria > Clostridia > Clostridium)
Genes are placed on KEGG's reference pathway by orthology. The organism may not use every step.

Reaction sequence 1
(1) Pyruvate => (S)-2-Acetolactate. (S)-2-Acetolactate + CO2 <=> 2 Pyruvate (R00226, EC 2.2.1.6). Catalysed by acetolactate synthase I/II/III large subunit: ilvB (CLL_A0326), ilvB (CLL_A0727), CLL_A2334, CLL_A3272; acetolactate synthase I/III small subunit: ilvN (CLL_A0321), ilvN (CLL_A0726).
(2) (S)-2-Acetolactate <=> 3-Hydroxy-3-methyl-2-oxobutanoic acid (R05071, EC 1.1.1.86). Catalysed by ketol-acid reductoisomerase: ilvC (CLL_A0327).
(3) 3-Hydroxy-3-methyl-2-oxobutanoic acid => (R)-2,3-Dihydroxy-3-methylbutanoate. (R)-2,3-Dihydroxy-3-methylbutanoate + NADP+ <=> 3-Hydroxy-3-methyl-2-oxobutanoic acid + NADPH + H+ (R04440, EC 1.1.1.86). Catalysed by ketol-acid reductoisomerase: ilvC.
* Alternative to steps 2-3: (S)-2-Acetolactate => (R)-2,3-Dihydroxy-3-methylbutanoate. (R)-2,3-Dihydroxy-3-methylbutanoate + NADP+ <=> (S)-2-Acetolactate + NADPH + H+ (R04439, EC 1.1.1.86). Catalysed by ketol-acid reductoisomerase: ilvC.
(4) (R)-2,3-Dihydroxy-3-methylbutanoate => 3-Methyl-2-oxobutanoic acid. (R)-2,3-Dihydroxy-3-methylbutanoate <=> 3-Methyl-2-oxobutanoic acid + H2O (R04441, EC 4.2.1.9). Catalysed by dihydroxy-acid dehydratase: ilvD (CLL_A0325).
(5) 3-Methyl-2-oxobutanoic acid <=> L-Valine. L-Valine + 2-Oxoglutarate <=> 3-Methyl-2-oxobutanoic acid + L-Glutamate (R01214, EC 2.6.1.42). Catalysed by branched-chain amino acid aminotransferase: CLL_A0794, ilvE (CLL_A1088).
(6) New starting compound: 2-Oxobutanoate => (S)-2-Aceto-2-hydroxybutanoate. Pyruvate + 2-Oxobutanoate <=> (S)-2-Aceto-2-hydroxybutanoate + CO2 (R08648, EC 2.2.1.6). Catalysed by acetolactate synthase I/II/III large subunit: ilvB, CLL_A2334, CLL_A3272; acetolactate synthase I/III small subunit: ilvN.
(7) (S)-2-Aceto-2-hydroxybutanoate <=> (R)-3-Hydroxy-3-methyl-2-oxopentanoate (R05069, EC 1.1.1.86). Catalysed by ketol-acid reductoisomerase: ilvC.
(8) (R)-3-Hydroxy-3-methyl-2-oxopentanoate => (R)-2,3-Dihydroxy-3-methylpentanoate. (R)-2,3-Dihydroxy-3-methylpentanoate + NADP+ <=> (R)-3-Hydroxy-3-methyl-2-oxopentanoate + NADPH + H+ (R05068, EC 1.1.1.86). Catalysed by ketol-acid reductoisomerase: ilvC.
(9) (R)-2,3-Dihydroxy-3-methylpentanoate => (S)-3-Methyl-2-oxopentanoic acid. (R)-2,3-Dihydroxy-3-methylpentanoate <=> (S)-3-Methyl-2-oxopentanoic acid + H2O (R05070, EC 4.2.1.9). Catalysed by dihydroxy-acid dehydratase: ilvD.
(10) (S)-3-Methyl-2-oxopentanoic acid <=> L-Isoleucine. L-Isoleucine + 2-Oxoglutarate <=> (S)-3-Methyl-2-oxopentanoic acid + L-Glutamate (R02199, EC 2.6.1.42). Catalysed by branched-chain amino acid aminotransferase: CLL_A0794, ilvE.

Reaction sequence 2
(1) L-Glutamate => N-Acetyl-L-glutamate. Acetyl-CoA + L-Glutamate <=> CoA + N-Acetyl-L-glutamate (R00259, EC 2.3.1.1). Catalysed by glutamate N-acetyltransferase / amino-acid N-acetyltransferase: argJ (CLL_A3117).
(2) N-Acetyl-L-glutamate => N-Acetyl-L-glutamate 5-phosphate. ATP + N-Acetyl-L-glutamate <=> ADP + N-Acetyl-L-glutamate 5-phosphate (R02649, EC 2.7.2.8). Catalysed by acetylglutamate kinase: argB (CLL_A3118).
(3) N-Acetyl-L-glutamate 5-phosphate => N-Acetyl-L-glutamate 5-semialdehyde. N-Acetyl-L-glutamate 5-semialdehyde + Orthophosphate + NADP+ <=> N-Acetyl-L-glutamate 5-phosphate + NADPH + H+ (R03443, EC 1.2.1.38). Catalysed by N-acetyl-gamma-glutamyl-phosphate reductase: argC (CLL_A3116).
(4) N-Acetyl-L-glutamate 5-semialdehyde => N-Acetylornithine. N-Acetylornithine + 2-Oxoglutarate <=> N-Acetyl-L-glutamate 5-semialdehyde + L-Glutamate (R02283, EC 2.6.1.11). Catalysed by acetylornithine/N-succinyldiaminopimelate aminotransferase: CLL_A3119.
(5) N-Acetylornithine => L-Ornithine. N-Acetylornithine + L-Glutamate <=> L-Ornithine + N-Acetyl-L-glutamate (R02282, EC 2.3.1.35). Catalysed by glutamate N-acetyltransferase / amino-acid N-acetyltransferase: argJ.

Reaction sequence 3
(1) 3-Methyl-2-oxobutanoic acid + Acetyl-CoA => alpha-Isopropylmalate. alpha-Isopropylmalate + CoA <=> Acetyl-CoA + 3-Methyl-2-oxobutanoic acid + H2O (R01213, EC 2.3.3.13). Catalysed by 2-isopropylmalate synthase: leuA (CLL_A1322).
(2) alpha-Isopropylmalate => (2R,3S)-3-Isopropylmalate. alpha-Isopropylmalate <=> 2-Isopropylmaleate + H2O (R03968, EC 4.2.1.33). Catalysed by 3-isopropylmalate/(R)-2-methylmalate dehydratase large subunit: leuC (CLL_A0322); 3-isopropylmalate/(R)-2-methylmalate dehydratase small subunit: leuD (CLL_A0323). Then: (2R,3S)-3-Isopropylmalate <=> 2-Isopropylmaleate + H2O (R04001, EC 4.2.1.33). Catalysed by 3-isopropylmalate/(R)-2-methylmalate dehydratase large subunit: leuC; 3-isopropylmalate/(R)-2-methylmalate dehydratase small subunit: leuD.
(3) (2R,3S)-3-Isopropylmalate => 4-Methyl-2-oxopentanoate. (2R,3S)-3-Isopropylmalate + NAD+ <=> (2S)-2-Isopropyl-3-oxosuccinate + NADH + H+ (R04426, EC 1.1.1.85). Catalysed by 3-isopropylmalate dehydrogenase: leuB (CLL_A0324). Then: 4-Methyl-2-oxopentanoate + CO2 <=> (2S)-2-Isopropyl-3-oxosuccinate (R01652). Non-enzymatic.

Reaction sequence 4 (genes listed for only part of it)
(1) Pyruvate + Thiamin diphosphate => 2-(alpha-Hydroxyethyl)thiamine diphosphate. Pyruvate + Thiamin diphosphate <=> 2-(alpha-Hydroxyethyl)thiamine diphosphate + CO2 (R00014, EC 2.2.1.6). Catalysed by acetolactate synthase I/II/III large subunit: ilvB, CLL_A2334, CLL_A3272; acetolactate synthase I/III small subunit: ilvN.
(2) 2-(alpha-Hydroxyethyl)thiamine diphosphate + Enzyme N6-(lipoyl)lysine => [Dihydrolipoyllysine-residue acetyltransferase] S-acetyldihydrolipoyllysine + Thiamin diphosphate. Reaction R03270. No gene is listed for this step.
(3) [Dihydrolipoyllysine-residue acetyltransferase] S-acetyldihydrolipoyllysine => Acetyl-CoA + Enzyme N6-(dihydrolipoyl)lysine. Reaction R02569. No gene is listed for this step.
* Alternative to steps 1-3: Pyruvate => Acetyl-CoA. Pyruvate + CoA + NAD+ <=> Acetyl-CoA + CO2 + NADH + H+ (R00209, EC 1.2.1.104). Catalysed by dihydrolipoyl dehydrogenase: lpdA (CLL_A3389). Alternatively: 2 Reduced ferredoxin + Acetyl-CoA + CO2 + 2 H+ <=> 2 Oxidized ferredoxin + Pyruvate + CoA (R01196, EC 1.2.7.1). Catalysed by pyruvate-ferredoxin/flavodoxin oxidoreductase: nifJ (CLL_A0790), nifJ (CLL_A2353). Alternatively: Pyruvate + CoA + Oxidized flavodoxin <=> Acetyl-CoA + CO2 + Reduced flavodoxin (R10866, EC 1.2.8.1). Catalysed by pyruvate-ferredoxin/flavodoxin oxidoreductase: nifJ.
(4) Enzyme N6-(dihydrolipoyl)lysine => Enzyme N6-(lipoyl)lysine. Enzyme N6-(dihydrolipoyl)lysine + NAD+ <=> Enzyme N6-(lipoyl)lysine + NADH + H+ (R07618, EC 1.8.1.4). Catalysed by dihydrolipoyl dehydrogenase: lpdA.

Reaction sequence 5 (genes listed for only part of it)
(1) Oxaloacetate + Acetyl-CoA => Citrate. Reaction R00351. No gene is listed for this step.
(2) Citrate => Isocitrate. Citrate <=> cis-Aconitate + H2O (R01325, EC 4.2.1.3). Catalysed by aconitate hydratase: CLL_A0129. Then: Isocitrate <=> cis-Aconitate + H2O (R01900, EC 4.2.1.3). Catalysed by aconitate hydratase: CLL_A0129. Alternatively: Citrate <=> Isocitrate (R01324, EC 4.2.1.3). Catalysed by aconitate hydratase: CLL_A0129.
(3) Isocitrate => 2-Oxoglutarate. Isocitrate + NADP+ <=> Oxalosuccinate + NADPH + H+ (R01899, EC 1.1.1.42). Catalysed by isocitrate dehydrogenase: CLL_A2649. Then: Oxalosuccinate <=> 2-Oxoglutarate + CO2 (R00268, EC 1.1.1.42). Catalysed by isocitrate dehydrogenase: CLL_A2649. Alternatively: Isocitrate + NADP+ <=> 2-Oxoglutarate + CO2 + NADPH + H+ (R00267, EC 1.1.1.42). Catalysed by isocitrate dehydrogenase: CLL_A2649.

Reaction sequence 6 (genes listed for only part of it)
(1) Pyruvate => (R)-2-Methylmalate. Reaction R07399. No gene is listed for this step.
(2) (R)-2-Methylmalate => 2-Methylmaleate. (R)-2-Methylmalate <=> 2-Methylmaleate + H2O (R03896, EC 4.2.1.35). Catalysed by 3-isopropylmalate/(R)-2-methylmalate dehydratase large subunit: leuC; 3-isopropylmalate/(R)-2-methylmalate dehydratase small subunit: leuD.
(3) 2-Methylmaleate => D-erythro-3-Methylmalate. 2-Methylmaleate + H2O <=> D-erythro-3-Methylmalate (R03898, EC 4.2.1.35). Catalysed by 3-isopropylmalate/(R)-2-methylmalate dehydratase large subunit: leuC; 3-isopropylmalate/(R)-2-methylmalate dehydratase small subunit: leuD.
(4) D-erythro-3-Methylmalate => 2-Oxobutanoate. 2-Oxobutanoate + CO2 + NADH + H+ <=> D-erythro-3-Methylmalate + NAD+ (R00994, EC 1.1.1.85). Catalysed by 3-isopropylmalate dehydrogenase: leuB.

Further reactions
* L-Aspartate => 4-Phospho-L-aspartate. ATP + L-Aspartate <=> ADP + 4-Phospho-L-aspartate (R00480, EC 2.7.2.4). Catalysed by aspartate kinase: CLL_A1047, dapG (CLL_A1282).
* 4-Phospho-L-aspartate => L-Aspartate 4-semialdehyde. L-Aspartate 4-semialdehyde + Orthophosphate + NADP+ <=> 4-Phospho-L-aspartate + NADPH + H+ (R02291, EC 1.2.1.11). Catalysed by aspartate-semialdehyde dehydrogenase: asd (CLL_A2485).
* Links 2-Oxoglutarate + L-Phenylalanine and L-Glutamate + Phenylpyruvate. L-Phenylalanine + 2-Oxoglutarate <=> Phenylpyruvate + L-Glutamate (R00694, EC 2.6.1.1). Catalysed by aspartate aminotransferase: aspB (CLL_A0792); aspartate aminotransferase: CLL_A3292.
* Links 2-Oxoglutarate + L-Tyrosine and L-Glutamate + 3-(4-Hydroxyphenyl)pyruvate. L-Tyrosine + 2-Oxoglutarate <=> 3-(4-Hydroxyphenyl)pyruvate + L-Glutamate (R00734, EC 2.6.1.1). Catalysed by aspartate aminotransferase: aspB; aspartate aminotransferase: CLL_A3292.
* 2-Oxoglutarate => Succinyl-CoA. 2-Oxoglutarate + CoA + NAD+ <=> Succinyl-CoA + CO2 + NADH + H+ (R08549, EC 1.2.1.105). Catalysed by dihydrolipoyl dehydrogenase: lpdA.
* 2-Oxoadipate => Glutaryl-CoA. 2-Oxoadipate + CoA + NAD+ <=> Glutaryl-CoA + CO2 + NADH + H+ (R01933, EC 1.2.1.-). Catalysed by dihydrolipoyl dehydrogenase: lpdA.
* 3-Methyl-2-oxobutanoic acid => 2-Methylpropanoyl-CoA. 3-Methyl-2-oxobutanoic acid + CoA + NAD+ <=> 2-Methylpropanoyl-CoA + CO2 + NADH + H+ (R01210, EC 1.2.1.25). Catalysed by dihydrolipoyl dehydrogenase: lpdA.
* 2-Oxobutanoate <=> (S)-2-Aminobutanoate. (S)-2-Aminobutanoate + 2-Oxoglutarate <=> 2-Oxobutanoate + L-Glutamate (R10991, EC 2.6.1.42). Catalysed by branched-chain amino acid aminotransferase: CLL_A0794, ilvE.
* (S)-3-Methyl-2-oxopentanoic acid => (S)-2-Methylbutanoyl-CoA. (S)-3-Methyl-2-oxopentanoic acid + CoA + NAD+ <=> (S)-2-Methylbutanoyl-CoA + CO2 + NADH + H+ (R03171, EC 1.2.1.25). Catalysed by dihydrolipoyl dehydrogenase: lpdA.
* Oxaloacetate <=> L-Aspartate. L-Aspartate + 2-Oxoglutarate <=> Oxaloacetate + L-Glutamate (R00355, EC 2.6.1.1). Catalysed by aspartate aminotransferase: aspB; aspartate aminotransferase: CLL_A3292.
* alpha-Isopropylmalate => (2R,3S)-3-Isopropylmalate. (2R,3S)-3-Isopropylmalate <=> alpha-Isopropylmalate (R10170, EC 4.2.1.33). Catalysed by 3-isopropylmalate/(R)-2-methylmalate dehydratase large subunit: leuC; 3-isopropylmalate/(R)-2-methylmalate dehydratase small subunit: leuD.
* (2R,3S)-3-Isopropylmalate => 4-Methyl-2-oxopentanoate. (2R,3S)-3-Isopropylmalate + NAD+ <=> 4-Methyl-2-oxopentanoate + CO2 + NADH + H+ (R10052, EC 1.1.1.85). Catalysed by 3-isopropylmalate dehydrogenase: leuB.
* 4-Methyl-2-oxopentanoate <=> L-Leucine. L-Leucine + 2-Oxoglutarate <=> 4-Methyl-2-oxopentanoate + L-Glutamate (R01090, EC 2.6.1.42). Catalysed by branched-chain amino acid aminotransferase: CLL_A0794, ilvE.
* 4-Methyl-2-oxopentanoate => 3-Methylbutanoyl-CoA. 4-Methyl-2-oxopentanoate + CoA + NAD+ <=> 3-Methylbutanoyl-CoA + CO2 + NADH + H+ (R01651, EC 1.2.1.25). Catalysed by dihydrolipoyl dehydrogenase: lpdA.
* 2-(2'-Methylthio)ethylmalic acid <=> 3-(2'-Methylthio)ethylmalic acid (R08620, EC 4.2.1.170). Catalysed by 3-isopropylmalate/(R)-2-methylmalate dehydratase large subunit: leuC.
* Links 2-Oxo-5-methylthiopentanoic acid and Homomethionine. 2-Oxo-5-methylthiopentanoic acid + L-Amino acid <=> Homomethionine + 2-Oxo acid (R08622, EC 2.6.1.-). Catalysed by branched-chain amino acid aminotransferase: CLL_A0794, ilvE.
* 2-(3'-Methylthio)propylmalic acid <=> 3-(3'-Methylthio)propylmalic acid (R08624, EC 4.2.1.170). Catalysed by 3-isopropylmalate/(R)-2-methylmalate dehydratase large subunit: leuC.
* Links 2-Oxo-6-methylthiohexanoic acid and Dihomomethionine. 2-Oxo-6-methylthiohexanoic acid + L-Amino acid <=> Dihomomethionine + 2-Oxo acid (R08626, EC 2.6.1.-). Catalysed by branched-chain amino acid aminotransferase: CLL_A0794, ilvE.
* 2-(4'-Methylthio)butylmalic acid <=> 3-(4'-Methylthio)butylmalic acid (R08628, EC 4.2.1.170). Catalysed by 3-isopropylmalate/(R)-2-methylmalate dehydratase large subunit: leuC.
* 2-(5'-Methylthio)pentylmalic acid <=> 3-(5'-Methylthio)pentylmalic acid (R08634, EC 4.2.1.170). Catalysed by 3-isopropylmalate/(R)-2-methylmalate dehydratase large subunit: leuC.
* 2-(6'-Methylthio)hexylmalic acid <=> 3-(6'-Methylthio)hexylmalic acid (R08641, EC 4.2.1.170). Catalysed by 3-isopropylmalate/(R)-2-methylmalate dehydratase large subunit: leuC.
* 2-(7'-Methylthio)heptylmalic acid <=> 3-(7'-Methylthio)heptylmalic acid (R08645, EC 4.2.1.170). Catalysed by 3-isopropylmalate/(R)-2-methylmalate dehydratase large subunit: leuC.

The pathway described above: 2-Oxocarboxylic acid metabolism - Clostridium botulinum B Eklund 17B (NRP)
KEGG pathway cbk01210
Class: Pathway map

2-Oxocarboxylic acids, also called 2-oxo acids and alpha-keto acids, are the most elementary set of metabolites that includes pyruvate (2-oxopropanoate), 2-oxobutanoate, oxaloacetate (2-oxosuccinate) and 2-oxoglutarate. This diagram illustrates the architecture of chain extension and modification reaction modules for 2-oxocarboxylic acids. The chain extension module RM001 is a tricarboxylic pathway where acetyl-CoA derived carbon is used to extend the chain length by one. The chain modification modules RM002 (including RM032) and RM033, together with a reductive amination step (RC00006 or RC00036), generate basic and branched-chain amino acids, respectively. The modification module RM030 is used in the biosynthesis of glucosinolates, a class of plant secondary metabolites, for conversion to oxime followed by addition of thio-glucose moiety. Furthermore, the chain extension from 2-oxoadipate to 2-oxosuberate is followed by coenzyme B biosynthesis in methonogenic archaea.

Modules complete in this genome
* Valine/isoleucine biosynthesis, pyruvate => valine / 2-oxobutanoate => isoleucine (M00019)
* Ornithine biosynthesis, glutamate => ornithine (M00028)
* Leucine biosynthesis, 2-oxoisovalerate => 2-oxoisocaproate (M00432)
* Pyruvate oxidation, pyruvate => acetyl-CoA (M00307)

Related pathways
* Citrate cycle (TCA cycle); Arginine biosynthesis; Alanine, aspartate and glutamate metabolism; Glycine, serine and threonine metabolism; Cysteine and methionine metabolism; Valine, leucine and isoleucine biosynthesis; Lysine biosynthesis; Lysine degradation; Pyruvate metabolism; Propanoate metabolism; Methane metabolism
